A KEGG organism pathway
Organism: Tuanshanicoccus yangjingiae (Prokaryotes > Bacteria > Bacilli > Tuanshanicoccus)
The steps and any description are KEGG's general ones. This genome's genes are matched to them by orthology.
Only part of this genome's gene assignments is listed here.

Reaction sequence 1:
(1) L-Serine => O-Acetyl-L-serine. L-Serine + Acetyl-CoA <=> O-Acetyl-L-serine + CoA (R00586, EC 2.3.1.30). Catalysed by serine O-acetyltransferase: cysE (JDW14_03425).
(2) O-Acetyl-L-serine + Hydrogen sulfide => L-Cysteine. O-Acetyl-L-serine + Hydrogen sulfide <=> L-Cysteine + Acetate (R00897, EC 2.5.1.47). Catalysed by cysteine synthase: cysK (JDW14_03420).

Reaction sequence 2 (genes listed for only part of it):
(1) D-Fructose 6-phosphate + D-Glyceraldehyde 3-phosphate <=> D-Erythrose 4-phosphate + D-Xylulose 5-phosphate (R01067, EC 2.2.1.1). Catalysed by transketolase: tkt (JDW14_01085).
(2) D-Erythrose 4-phosphate + D-Fructose 6-phosphate <=> Sedoheptulose 7-phosphate + D-Glyceraldehyde 3-phosphate. Reaction R08575.
(3) Sedoheptulose 7-phosphate + D-Glyceraldehyde 3-phosphate <=> D-Ribose 5-phosphate + D-Xylulose 5-phosphate (R01641, EC 2.2.1.1). Catalysed by transketolase: tkt.
(4) D-Xylulose 5-phosphate <=> D-Ribulose 5-phosphate. Reaction R01529.
(5) D-Ribulose 5-phosphate <=> D-Ribose 5-phosphate. D-Ribose 5-phosphate <=> D-Ribulose 5-phosphate (R01056, EC 5.3.1.6). Catalysed by ribose 5-phosphate isomerase A: rpiA (JDW14_01535).

Further reactions:
* N-Acetyl-L-2-amino-6-oxopimelate => N6-Acetyl-LL-2,6-diaminoheptanedioate. N6-Acetyl-LL-2,6-diaminoheptanedioate + 2-Oxoglutarate <=> N-Acetyl-L-2-amino-6-oxopimelate + L-Glutamate (R04467, EC 2.6.1.-). Catalysed by aminotransferase: JDW14_09610.
* meso-2,6-Diaminoheptanedioate => L-Lysine. meso-2,6-Diaminoheptanedioate <=> L-Lysine + CO2 (R00451, EC 4.1.1.20). Catalysed by diaminopimelate decarboxylase: lysA (JDW14_04390).
* L-Homoserine => O-Succinyl-L-homoserine. Succinyl-CoA + L-Homoserine <=> CoA + O-Succinyl-L-homoserine (R01777, EC 2.3.1.46). Catalysed by homoserine O-succinyltransferase/O-acetyltransferase: metA (JDW14_08325).
* L-Cystathionine => L-Homocysteine. L-Cystathionine + H2O <=> L-Homocysteine + Ammonia + Pyruvate (R01286, EC 4.4.1.13). Catalysed by cysteine-S-conjugate beta-lyase: JDW14_06170.
* L-2-Amino-6-oxoheptanedioate => meso-2,6-Diaminoheptanedioate. meso-2,6-Diaminoheptanedioate + NADP+ + H2O <=> L-2-Amino-6-oxoheptanedioate + Ammonia + NADPH + H+ (R02755, EC 1.4.1.16). Catalysed by diaminopimelate dehydrogenase: JDW14_02080.
* D-Glyceraldehyde 3-phosphate <=> 3-Phospho-D-glyceroyl phosphate. D-Glyceraldehyde 3-phosphate + Orthophosphate + NAD+ <=> 3-Phospho-D-glyceroyl phosphate + NADH + H+ (R01061, EC 1.2.1.12). Catalysed by glyceraldehyde 3-phosphate dehydrogenase (phosphorylating): gap (JDW14_08460).
* 2-Phospho-D-glycerate <=> Phosphoenolpyruvate. 2-Phospho-D-glycerate <=> Phosphoenolpyruvate + H2O (R00658, EC 4.2.1.11). Catalysed by enolase 1/2/3: eno (JDW14_08440).
* Phosphoenolpyruvate => Pyruvate. ATP + Pyruvate <=> ADP + Phosphoenolpyruvate (R00200, EC 2.7.1.40). Catalysed by pyruvate kinase: pyk (JDW14_03990).
* D-Fructose 6-phosphate <=> D-Fructose 1,6-bisphosphate. ATP + D-Fructose 6-phosphate <=> ADP + D-Fructose 1,6-bisphosphate (R00756, EC 2.7.1.11). Catalysed by 6-phosphofructokinase 1: pfkA (JDW14_03985).
* (S)-1-Pyrroline-5-carboxylate => L-Proline. L-Proline + NADP+ <=> (S)-1-Pyrroline-5-carboxylate + NADPH + H+ (R01251, EC 1.5.1.2). Catalysed by pyrroline-5-carboxylate reductase: proC (JDW14_07700).
* L-Glutamate => L-Glutamine. ATP + L-Glutamate + Ammonia <=> ADP + Orthophosphate + L-Glutamine (R00253, EC 6.3.1.2). Catalysed by glutamine synthetase: glnA (JDW14_00100).
* (S)-1-Pyrroline-5-carboxylate => L-Proline. L-Proline + NAD+ <=> (S)-1-Pyrroline-5-carboxylate + NADH + H+ (R01248, EC 1.5.1.2). Catalysed by pyrroline-5-carboxylate reductase: proC.
* O-Phospho-L-serine => L-Cysteine. O-Phospho-L-serine + Hydrogen sulfide <=> L-Cysteine + Orthophosphate (R07274, EC 2.5.1.47). Catalysed by cysteine synthase: cysK.

The pathway described above: Biosynthesis of amino acids - Tuanshanicoccus yangjingiae
KEGG pathway tya01230
Class: Pathway map

Modules complete in this genome:
* Lysine biosynthesis, DAP dehydrogenase pathway, aspartate => lysine (M00526)
* Cysteine biosynthesis, serine => cysteine (M00021)
* Glycolysis, core module involving three-carbon compounds (M00002)
